Lipoprotein lipase (gene LPL, UniProt P06858, HMDBP00310, locus 8p22); also called LPL (part 14 of 29)

Organism: Homo sapiens

Associated metabolites
TG(16:1(9Z)/20:5(5Z,8Z,11Z,14Z,17Z)/22:4(7Z,10Z,13Z,16Z)); TG(16:1(9Z)/20:5(5Z,8Z,11Z,14Z,17Z)/22:5(4Z,7Z,10Z,13Z,16Z)); TG(16:1(9Z)/20:5(5Z,8Z,11Z,14Z,17Z)/18:3(9Z,12Z,15Z)); TG(16:1(9Z)/20:5(5Z,8Z,11Z,14Z,17Z)/18:4(6Z,9Z,12Z,15Z)); TG(16:1(9Z)/20:5(5Z,8Z,11Z,14Z,17Z)/20:4(8Z,11Z,14Z,17Z)); TG(16:1(9Z)/20:5(5Z,8Z,11Z,14Z,17Z)/20:5(5Z,8Z,11Z,14Z,17Z)); TG(16:1(9Z)/20:5(5Z,8Z,11Z,14Z,17Z)/22:5(7Z,10Z,13Z,16Z,19Z)); TG(16:1(9Z)/20:5(5Z,8Z,11Z,14Z,17Z)/22:6(4Z,7Z,10Z,13Z,16Z,19Z)); TG(16:1(9Z)/20:5(5Z,8Z,11Z,14Z,17Z)/O-18:0); TG(16:1(9Z)/22:5(7Z,10Z,13Z,16Z,19Z)/16:1(9Z)); TG(16:1(9Z)/22:5(7Z,10Z,13Z,16Z,19Z)/18:1(11Z)); TG(16:1(9Z)/22:5(7Z,10Z,13Z,16Z,19Z)/18:1(9Z)); TG(16:1(9Z)/22:5(7Z,10Z,13Z,16Z,19Z)/20:1(11Z)); TG(16:1(9Z)/22:5(7Z,10Z,13Z,16Z,19Z)/20:3(5Z,8Z,11Z)); TG(16:1(9Z)/22:5(7Z,10Z,13Z,16Z,19Z)/22:1(13Z)); TG(16:1(9Z)/22:5(7Z,10Z,13Z,16Z,19Z)/24:1(15Z)); TG(16:1(9Z)/22:5(7Z,10Z,13Z,16Z,19Z)/18:2(9Z,12Z)); TG(16:1(9Z)/22:5(7Z,10Z,13Z,16Z,19Z)/18:3(6Z,9Z,12Z)); TG(16:1(9Z)/22:5(7Z,10Z,13Z,16Z,19Z)/20:2n6); TG(16:1(9Z)/22:5(7Z,10Z,13Z,16Z,19Z)/20:3n6); TG(16:1(9Z)/22:5(7Z,10Z,13Z,16Z,19Z)/20:4(5Z,8Z,11Z,14Z)); TG(16:1(9Z)/22:5(7Z,10Z,13Z,16Z,19Z)/22:2(13Z,16Z)); TG(16:1(9Z)/22:5(7Z,10Z,13Z,16Z,19Z)/22:4(7Z,10Z,13Z,16Z)); TG(16:1(9Z)/22:5(7Z,10Z,13Z,16Z,19Z)/22:5(4Z,7Z,10Z,13Z,16Z)); TG(16:1(9Z)/22:5(7Z,10Z,13Z,16Z,19Z)/18:3(9Z,12Z,15Z)); TG(16:1(9Z)/22:5(7Z,10Z,13Z,16Z,19Z)/18:4(6Z,9Z,12Z,15Z)); TG(16:1(9Z)/22:5(7Z,10Z,13Z,16Z,19Z)/20:4(8Z,11Z,14Z,17Z)); TG(16:1(9Z)/22:5(7Z,10Z,13Z,16Z,19Z)/20:5(5Z,8Z,11Z,14Z,17Z)); TG(16:1(9Z)/22:5(7Z,10Z,13Z,16Z,19Z)/22:5(7Z,10Z,13Z,16Z,19Z)); TG(16:1(9Z)/22:5(7Z,10Z,13Z,16Z,19Z)/22:6(4Z,7Z,10Z,13Z,16Z,19Z)); TG(16:1(9Z)/22:5(7Z,10Z,13Z,16Z,19Z)/O-18:0); TG(16:1(9Z)/22:6(4Z,7Z,10Z,13Z,16Z,19Z)/16:1(9Z)); TG(16:1(9Z)/22:6(4Z,7Z,10Z,13Z,16Z,19Z)/18:1(11Z)); TG(16:1(9Z)/22:6(4Z,7Z,10Z,13Z,16Z,19Z)/18:1(9Z)); TG(16:1(9Z)/22:6(4Z,7Z,10Z,13Z,16Z,19Z)/20:1(11Z)); TG(16:1(9Z)/22:6(4Z,7Z,10Z,13Z,16Z,19Z)/20:3(5Z,8Z,11Z)); TG(16:1(9Z)/22:6(4Z,7Z,10Z,13Z,16Z,19Z)/22:1(13Z)); TG(16:1(9Z)/22:6(4Z,7Z,10Z,13Z,16Z,19Z)/24:1(15Z)); TG(16:1(9Z)/22:6(4Z,7Z,10Z,13Z,16Z,19Z)/18:2(9Z,12Z)); TG(16:1(9Z)/22:6(4Z,7Z,10Z,13Z,16Z,19Z)/18:3(6Z,9Z,12Z)); TG(16:1(9Z)/22:6(4Z,7Z,10Z,13Z,16Z,19Z)/20:2n6); TG(16:1(9Z)/22:6(4Z,7Z,10Z,13Z,16Z,19Z)/20:3n6); TG(16:1(9Z)/22:6(4Z,7Z,10Z,13Z,16Z,19Z)/20:4(5Z,8Z,11Z,14Z)); TG(16:1(9Z)/22:6(4Z,7Z,10Z,13Z,16Z,19Z)/22:2(13Z,16Z)); TG(16:1(9Z)/22:6(4Z,7Z,10Z,13Z,16Z,19Z)/22:4(7Z,10Z,13Z,16Z)); TG(16:1(9Z)/22:6(4Z,7Z,10Z,13Z,16Z,19Z)/22:5(4Z,7Z,10Z,13Z,16Z)); TG(16:1(9Z)/22:6(4Z,7Z,10Z,13Z,16Z,19Z)/18:3(9Z,12Z,15Z)); TG(16:1(9Z)/22:6(4Z,7Z,10Z,13Z,16Z,19Z)/18:4(6Z,9Z,12Z,15Z)); TG(16:1(9Z)/22:6(4Z,7Z,10Z,13Z,16Z,19Z)/20:4(8Z,11Z,14Z,17Z)); TG(16:1(9Z)/22:6(4Z,7Z,10Z,13Z,16Z,19Z)/20:5(5Z,8Z,11Z,14Z,17Z)); TG(16:1(9Z)/22:6(4Z,7Z,10Z,13Z,16Z,19Z)/22:5(7Z,10Z,13Z,16Z,19Z)); TG(16:1(9Z)/22:6(4Z,7Z,10Z,13Z,16Z,19Z)/22:6(4Z,7Z,10Z,13Z,16Z,19Z)); TG(16:1(9Z)/22:6(4Z,7Z,10Z,13Z,16Z,19Z)/O-18:0); TG(16:1(9Z)/O-18:0/16:1(9Z)); TG(16:1(9Z)/O-18:0/18:1(11Z)); TG(16:1(9Z)/O-18:0/18:1(9Z)); TG(16:1(9Z)/O-18:0/20:1(11Z)); TG(16:1(9Z)/O-18:0/20:3(5Z,8Z,11Z)); TG(16:1(9Z)/O-18:0/22:1(13Z)); TG(16:1(9Z)/O-18:0/24:1(15Z)); TG(16:1(9Z)/O-18:0/18:2(9Z,12Z)); TG(16:1(9Z)/O-18:0/18:3(6Z,9Z,12Z)); TG(16:1(9Z)/O-18:0/20:2n6); TG(16:1(9Z)/O-18:0/20:3n6); TG(16:1(9Z)/O-18:0/20:4(5Z,8Z,11Z,14Z)); TG(16:1(9Z)/O-18:0/22:2(13Z,16Z)); TG(16:1(9Z)/O-18:0/22:4(7Z,10Z,13Z,16Z)); TG(16:1(9Z)/O-18:0/22:5(4Z,7Z,10Z,13Z,16Z)); TG(16:1(9Z)/O-18:0/18:3(9Z,12Z,15Z)); TG(16:1(9Z)/O-18:0/18:4(6Z,9Z,12Z,15Z)); TG(16:1(9Z)/O-18:0/20:4(8Z,11Z,14Z,17Z)); TG(16:1(9Z)/O-18:0/20:5(5Z,8Z,11Z,14Z,17Z)); TG(16:1(9Z)/O-18:0/22:5(7Z,10Z,13Z,16Z,19Z)); TG(16:1(9Z)/O-18:0/22:6(4Z,7Z,10Z,13Z,16Z,19Z)); TG(18:1(11Z)/14:0/20:1(11Z)); TG(18:1(11Z)/14:0/20:3(5Z,8Z,11Z)); TG(18:1(11Z)/14:0/22:1(13Z)); TG(18:1(11Z)/14:0/24:1(15Z)); TG(18:1(11Z)/14:0/18:3(6Z,9Z,12Z)); TG(18:1(11Z)/14:0/20:2n6); TG(18:1(11Z)/14:0/20:3n6); TG(18:1(11Z)/14:0/20:4(5Z,8Z,11Z,14Z)); TG(18:1(11Z)/14:0/22:2(13Z,16Z)); TG(18:1(11Z)/14:0/22:4(7Z,10Z,13Z,16Z)); TG(18:1(11Z)/14:0/22:5(4Z,7Z,10Z,13Z,16Z)); TG(18:1(11Z)/14:0/18:3(9Z,12Z,15Z)); TG(18:1(11Z)/14:0/18:4(6Z,9Z,12Z,15Z)); TG(18:1(11Z)/14:0/20:4(8Z,11Z,14Z,17Z)); TG(18:1(11Z)/14:0/20:5(5Z,8Z,11Z,14Z,17Z)); TG(18:1(11Z)/14:0/22:5(7Z,10Z,13Z,16Z,19Z)); TG(18:1(11Z)/14:0/22:6(4Z,7Z,10Z,13Z,16Z,19Z)); TG(18:1(11Z)/14:0/O-18:0); TG(18:1(11Z)/15:0/18:1(11Z)); TG(18:1(11Z)/15:0/18:1(9Z)); TG(18:1(11Z)/15:0/20:1(11Z)); TG(18:1(11Z)/15:0/20:3(5Z,8Z,11Z)); TG(18:1(11Z)/15:0/22:1(13Z)); TG(18:1(11Z)/15:0/24:1(15Z)); TG(18:1(11Z)/15:0/18:2(9Z,12Z)); TG(18:1(11Z)/15:0/18:3(6Z,9Z,12Z)); TG(18:1(11Z)/15:0/20:2n6); TG(18:1(11Z)/15:0/20:3n6); TG(18:1(11Z)/15:0/20:4(5Z,8Z,11Z,14Z)); TG(18:1(11Z)/15:0/22:2(13Z,16Z)); TG(18:1(11Z)/15:0/22:4(7Z,10Z,13Z,16Z)); TG(18:1(11Z)/15:0/22:5(4Z,7Z,10Z,13Z,16Z)); TG(18:1(11Z)/15:0/18:3(9Z,12Z,15Z)); TG(18:1(11Z)/15:0/18:4(6Z,9Z,12Z,15Z)); TG(18:1(11Z)/15:0/20:4(8Z,11Z,14Z,17Z)); TG(18:1(11Z)/15:0/20:5(5Z,8Z,11Z,14Z,17Z)); TG(18:1(11Z)/15:0/22:5(7Z,10Z,13Z,16Z,19Z)); TG(18:1(11Z)/15:0/22:6(4Z,7Z,10Z,13Z,16Z,19Z)); TG(18:1(11Z)/15:0/O-18:0); TG(18:1(11Z)/16:0/20:1(11Z)); TG(18:1(11Z)/16:0/20:3(5Z,8Z,11Z)); TG(18:1(11Z)/16:0/22:1(13Z)); TG(18:1(11Z)/16:0/24:1(15Z)); TG(18:1(11Z)/16:0/18:3(6Z,9Z,12Z)); TG(18:1(11Z)/16:0/20:2n6); TG(18:1(11Z)/16:0/20:3n6); TG(18:1(11Z)/16:0/22:2(13Z,16Z)); TG(18:1(11Z)/16:0/22:4(7Z,10Z,13Z,16Z)); TG(18:1(11Z)/16:0/22:5(4Z,7Z,10Z,13Z,16Z)); TG(18:1(11Z)/16:0/18:4(6Z,9Z,12Z,15Z)); TG(18:1(11Z)/16:0/20:4(8Z,11Z,14Z,17Z)); TG(18:1(11Z)/16:0/20:5(5Z,8Z,11Z,14Z,17Z)); TG(18:1(11Z)/16:0/22:5(7Z,10Z,13Z,16Z,19Z)); TG(18:1(11Z)/16:0/22:6(4Z,7Z,10Z,13Z,16Z,19Z)); TG(18:1(11Z)/16:0/O-18:0); TG(18:1(11Z)/18:0/20:1(11Z)); TG(18:1(11Z)/18:0/20:3(5Z,8Z,11Z)); TG(18:1(11Z)/18:0/22:1(13Z)); TG(18:1(11Z)/18:0/24:1(15Z)); TG(18:1(11Z)/18:0/18:3(6Z,9Z,12Z)); TG(18:1(11Z)/18:0/20:2n6); TG(18:1(11Z)/18:0/20:3n6); TG(18:1(11Z)/18:0/20:4(5Z,8Z,11Z,14Z)); TG(18:1(11Z)/18:0/22:2(13Z,16Z)); TG(18:1(11Z)/18:0/22:4(7Z,10Z,13Z,16Z)); TG(18:1(11Z)/18:0/22:5(4Z,7Z,10Z,13Z,16Z)); TG(18:1(11Z)/18:0/18:3(9Z,12Z,15Z)); TG(18:1(11Z)/18:0/18:4(6Z,9Z,12Z,15Z)); TG(18:1(11Z)/18:0/20:4(8Z,11Z,14Z,17Z)); TG(18:1(11Z)/18:0/20:5(5Z,8Z,11Z,14Z,17Z)); TG(18:1(11Z)/18:0/22:5(7Z,10Z,13Z,16Z,19Z)); TG(18:1(11Z)/18:0/22:6(4Z,7Z,10Z,13Z,16Z,19Z)); TG(18:1(11Z)/18:0/O-18:0); TG(18:1(11Z)/20:0/18:1(11Z)); TG(18:1(11Z)/20:0/18:1(9Z)); TG(18:1(11Z)/20:0/20:1(11Z)); TG(18:1(11Z)/20:0/20:3(5Z,8Z,11Z)); TG(18:1(11Z)/20:0/22:1(13Z)); TG(18:1(11Z)/20:0/24:1(15Z)); TG(18:1(11Z)/20:0/18:2(9Z,12Z)); TG(18:1(11Z)/20:0/18:3(6Z,9Z,12Z)); TG(18:1(11Z)/20:0/20:2n6); TG(18:1(11Z)/20:0/20:3n6); TG(18:1(11Z)/20:0/20:4(5Z,8Z,11Z,14Z)); TG(18:1(11Z)/20:0/22:2(13Z,16Z)); TG(18:1(11Z)/20:0/22:4(7Z,10Z,13Z,16Z)); TG(18:1(11Z)/20:0/22:5(4Z,7Z,10Z,13Z,16Z)); TG(18:1(11Z)/20:0/18:3(9Z,12Z,15Z)); TG(18:1(11Z)/20:0/18:4(6Z,9Z,12Z,15Z)); TG(18:1(11Z)/20:0/20:4(8Z,11Z,14Z,17Z)); TG(18:1(11Z)/20:0/20:5(5Z,8Z,11Z,14Z,17Z)); TG(18:1(11Z)/20:0/22:5(7Z,10Z,13Z,16Z,19Z)); TG(18:1(11Z)/20:0/22:6(4Z,7Z,10Z,13Z,16Z,19Z)); TG(18:1(11Z)/20:0/O-18:0); TG(18:1(11Z)/22:0/18:1(11Z)); TG(18:1(11Z)/22:0/18:1(9Z)); TG(18:1(11Z)/22:0/20:1(11Z)); TG(18:1(11Z)/22:0/20:3(5Z,8Z,11Z)); TG(18:1(11Z)/22:0/22:1(13Z)); TG(18:1(11Z)/22:0/24:1(15Z)); TG(18:1(11Z)/22:0/18:2(9Z,12Z)); TG(18:1(11Z)/22:0/18:3(6Z,9Z,12Z)); TG(18:1(11Z)/22:0/20:2n6); TG(18:1(11Z)/22:0/20:3n6); TG(18:1(11Z)/22:0/20:4(5Z,8Z,11Z,14Z)); TG(18:1(11Z)/22:0/22:2(13Z,16Z)); TG(18:1(11Z)/22:0/22:4(7Z,10Z,13Z,16Z)); TG(18:1(11Z)/22:0/22:5(4Z,7Z,10Z,13Z,16Z)); TG(18:1(11Z)/22:0/18:3(9Z,12Z,15Z)); TG(18:1(11Z)/22:0/18:4(6Z,9Z,12Z,15Z)); TG(18:1(11Z)/22:0/20:4(8Z,11Z,14Z,17Z)); TG(18:1(11Z)/22:0/20:5(5Z,8Z,11Z,14Z,17Z)); TG(18:1(11Z)/22:0/22:5(7Z,10Z,13Z,16Z,19Z)); TG(18:1(11Z)/22:0/22:6(4Z,7Z,10Z,13Z,16Z,19Z)); TG(18:1(11Z)/22:0/O-18:0); TG(18:1(11Z)/24:0/18:1(11Z)); TG(18:1(11Z)/24:0/18:1(9Z)); TG(18:1(11Z)/24:0/20:1(11Z)); TG(18:1(11Z)/24:0/20:3(5Z,8Z,11Z)); TG(18:1(11Z)/24:0/22:1(13Z)); TG(18:1(11Z)/24:0/24:1(15Z)); TG(18:1(11Z)/24:0/18:2(9Z,12Z)); TG(18:1(11Z)/24:0/18:3(6Z,9Z,12Z)); TG(18:1(11Z)/24:0/20:2n6); TG(18:1(11Z)/24:0/20:3n6); TG(18:1(11Z)/24:0/20:4(5Z,8Z,11Z,14Z)); TG(18:1(11Z)/24:0/22:2(13Z,16Z)); TG(18:1(11Z)/24:0/22:4(7Z,10Z,13Z,16Z)); TG(18:1(11Z)/24:0/22:5(4Z,7Z,10Z,13Z,16Z)); TG(18:1(11Z)/24:0/18:3(9Z,12Z,15Z)); TG(18:1(11Z)/24:0/18:4(6Z,9Z,12Z,15Z)); TG(18:1(11Z)/24:0/20:4(8Z,11Z,14Z,17Z)); TG(18:1(11Z)/24:0/20:5(5Z,8Z,11Z,14Z,17Z)); TG(18:1(11Z)/24:0/22:5(7Z,10Z,13Z,16Z,19Z)); TG(18:1(11Z)/24:0/22:6(4Z,7Z,10Z,13Z,16Z,19Z)); TG(18:1(11Z)/24:0/O-18:0); TG(18:1(11Z)/14:1(9Z)/18:1(11Z)); TG(18:1(11Z)/14:1(9Z)/18:1(9Z)); TG(18:1(11Z)/14:1(9Z)/20:1(11Z)); TG(18:1(11Z)/14:1(9Z)/20:3(5Z,8Z,11Z)); TG(18:1(11Z)/14:1(9Z)/22:1(13Z)); TG(18:1(11Z)/14:1(9Z)/24:1(15Z)); TG(18:1(11Z)/14:1(9Z)/18:2(9Z,12Z)); TG(18:1(11Z)/14:1(9Z)/18:3(6Z,9Z,12Z)); TG(18:1(11Z)/14:1(9Z)/20:2n6); TG(18:1(11Z)/14:1(9Z)/20:3n6); TG(18:1(11Z)/14:1(9Z)/20:4(5Z,8Z,11Z,14Z)); TG(18:1(11Z)/14:1(9Z)/22:2(13Z,16Z)); TG(18:1(11Z)/14:1(9Z)/22:4(7Z,10Z,13Z,16Z)); TG(18:1(11Z)/14:1(9Z)/22:5(4Z,7Z,10Z,13Z,16Z)); TG(18:1(11Z)/14:1(9Z)/18:3(9Z,12Z,15Z)); TG(18:1(11Z)/14:1(9Z)/18:4(6Z,9Z,12Z,15Z)); TG(18:1(11Z)/14:1(9Z)/20:4(8Z,11Z,14Z,17Z)); TG(18:1(11Z)/14:1(9Z)/20:5(5Z,8Z,11Z,14Z,17Z)); TG(18:1(11Z)/14:1(9Z)/22:5(7Z,10Z,13Z,16Z,19Z)); TG(18:1(11Z)/14:1(9Z)/22:6(4Z,7Z,10Z,13Z,16Z,19Z)); TG(18:1(11Z)/14:1(9Z)/O-18:0); TG(18:1(11Z)/16:1(9Z)/20:1(11Z)); TG(18:1(11Z)/16:1(9Z)/20:3(5Z,8Z,11Z)); TG(18:1(11Z)/16:1(9Z)/22:1(13Z)); TG(18:1(11Z)/16:1(9Z)/24:1(15Z)); TG(18:1(11Z)/16:1(9Z)/18:3(6Z,9Z,12Z)); TG(18:1(11Z)/16:1(9Z)/20:2n6); TG(18:1(11Z)/16:1(9Z)/20:3n6); TG(18:1(11Z)/16:1(9Z)/20:4(5Z,8Z,11Z,14Z)); TG(18:1(11Z)/16:1(9Z)/22:2(13Z,16Z)); TG(18:1(11Z)/16:1(9Z)/22:4(7Z,10Z,13Z,16Z)); TG(18:1(11Z)/16:1(9Z)/22:5(4Z,7Z,10Z,13Z,16Z)); TG(18:1(11Z)/16:1(9Z)/18:3(9Z,12Z,15Z)); TG(18:1(11Z)/16:1(9Z)/18:4(6Z,9Z,12Z,15Z)); TG(18:1(11Z)/16:1(9Z)/20:4(8Z,11Z,14Z,17Z)); TG(18:1(11Z)/16:1(9Z)/20:5(5Z,8Z,11Z,14Z,17Z)); TG(18:1(11Z)/16:1(9Z)/22:5(7Z,10Z,13Z,16Z,19Z)); TG(18:1(11Z)/16:1(9Z)/22:6(4Z,7Z,10Z,13Z,16Z,19Z)); TG(18:1(11Z)/16:1(9Z)/O-18:0); TG(18:1(11Z)/18:1(11Z)/18:1(11Z)); TG(18:1(11Z)/18:1(11Z)/18:1(9Z)); TG(18:1(11Z)/18:1(11Z)/20:1(11Z)); TG(18:1(11Z)/18:1(11Z)/20:3(5Z,8Z,11Z)); TG(18:1(11Z)/18:1(11Z)/22:1(13Z)); TG(18:1(11Z)/18:1(11Z)/24:1(15Z)); TG(18:1(11Z)/18:1(11Z)/18:2(9Z,12Z)); TG(18:1(11Z)/18:1(11Z)/18:3(6Z,9Z,12Z)); TG(18:1(11Z)/18:1(11Z)/20:2n6); TG(18:1(11Z)/18:1(11Z)/20:3n6); TG(18:1(11Z)/18:1(11Z)/20:4(5Z,8Z,11Z,14Z)); TG(18:1(11Z)/18:1(11Z)/22:2(13Z,16Z)); TG(18:1(11Z)/18:1(11Z)/22:4(7Z,10Z,13Z,16Z)); TG(18:1(11Z)/18:1(11Z)/22:5(4Z,7Z,10Z,13Z,16Z)); TG(18:1(11Z)/18:1(11Z)/18:3(9Z,12Z,15Z)); TG(18:1(11Z)/18:1(11Z)/18:4(6Z,9Z,12Z,15Z)); TG(18:1(11Z)/18:1(11Z)/20:4(8Z,11Z,14Z,17Z)); TG(18:1(11Z)/18:1(11Z)/20:5(5Z,8Z,11Z,14Z,17Z)); TG(18:1(11Z)/18:1(11Z)/22:5(7Z,10Z,13Z,16Z,19Z)); TG(18:1(11Z)/18:1(11Z)/22:6(4Z,7Z,10Z,13Z,16Z,19Z)); TG(18:1(11Z)/18:1(11Z)/O-18:0); TG(18:1(11Z)/18:1(9Z)/18:1(11Z)); TG(18:1(11Z)/18:1(9Z)/18:1(9Z)); TG(18:1(11Z)/18:1(9Z)/20:1(11Z)); TG(18:1(11Z)/18:1(9Z)/20:3(5Z,8Z,11Z)); TG(18:1(11Z)/18:1(9Z)/22:1(13Z)); TG(18:1(11Z)/18:1(9Z)/24:1(15Z)); TG(18:1(11Z)/18:1(9Z)/18:2(9Z,12Z)); TG(18:1(11Z)/18:1(9Z)/18:3(6Z,9Z,12Z)); TG(18:1(11Z)/18:1(9Z)/20:2n6); TG(18:1(11Z)/18:1(9Z)/20:3n6); TG(18:1(11Z)/18:1(9Z)/20:4(5Z,8Z,11Z,14Z)); TG(18:1(11Z)/18:1(9Z)/22:2(13Z,16Z)); TG(18:1(11Z)/18:1(9Z)/22:4(7Z,10Z,13Z,16Z)); TG(18:1(11Z)/18:1(9Z)/22:5(4Z,7Z,10Z,13Z,16Z)); TG(18:1(11Z)/18:1(9Z)/18:3(9Z,12Z,15Z)); TG(18:1(11Z)/18:1(9Z)/18:4(6Z,9Z,12Z,15Z)); TG(18:1(11Z)/18:1(9Z)/20:4(8Z,11Z,14Z,17Z)); TG(18:1(11Z)/18:1(9Z)/20:5(5Z,8Z,11Z,14Z,17Z)); TG(18:1(11Z)/18:1(9Z)/22:5(7Z,10Z,13Z,16Z,19Z)); TG(18:1(11Z)/18:1(9Z)/22:6(4Z,7Z,10Z,13Z,16Z,19Z)); TG(18:1(11Z)/18:1(9Z)/O-18:0); TG(18:1(11Z)/20:1(11Z)/18:1(11Z)); TG(18:1(11Z)/20:1(11Z)/18:1(9Z)); TG(18:1(11Z)/20:1(11Z)/20:1(11Z)); TG(18:1(11Z)/20:1(11Z)/20:3(5Z,8Z,11Z)); TG(18:1(11Z)/20:1(11Z)/22:1(13Z)); TG(18:1(11Z)/20:1(11Z)/24:1(15Z)); TG(18:1(11Z)/20:1(11Z)/18:2(9Z,12Z)); TG(18:1(11Z)/20:1(11Z)/18:3(6Z,9Z,12Z)); TG(18:1(11Z)/20:1(11Z)/20:2n6); TG(18:1(11Z)/20:1(11Z)/20:3n6); TG(18:1(11Z)/20:1(11Z)/20:4(5Z,8Z,11Z,14Z)); TG(18:1(11Z)/20:1(11Z)/22:2(13Z,16Z)); TG(18:1(11Z)/20:1(11Z)/22:4(7Z,10Z,13Z,16Z)); TG(18:1(11Z)/20:1(11Z)/22:5(4Z,7Z,10Z,13Z,16Z)); TG(18:1(11Z)/20:1(11Z)/18:3(9Z,12Z,15Z)); TG(18:1(11Z)/20:1(11Z)/18:4(6Z,9Z,12Z,15Z)); TG(18:1(11Z)/20:1(11Z)/20:4(8Z,11Z,14Z,17Z)); TG(18:1(11Z)/20:1(11Z)/20:5(5Z,8Z,11Z,14Z,17Z)); TG(18:1(11Z)/20:1(11Z)/22:5(7Z,10Z,13Z,16Z,19Z)); TG(18:1(11Z)/20:1(11Z)/22:6(4Z,7Z,10Z,13Z,16Z,19Z)); TG(18:1(11Z)/20:1(11Z)/O-18:0); TG(18:1(11Z)/20:3(5Z,8Z,11Z)/18:1(11Z)); TG(18:1(11Z)/20:3(5Z,8Z,11Z)/18:1(9Z)); TG(18:1(11Z)/20:3(5Z,8Z,11Z)/20:1(11Z)); TG(18:1(11Z)/20:3(5Z,8Z,11Z)/20:3(5Z,8Z,11Z)); TG(18:1(11Z)/20:3(5Z,8Z,11Z)/22:1(13Z)); TG(18:1(11Z)/20:3(5Z,8Z,11Z)/24:1(15Z)); TG(18:1(11Z)/20:3(5Z,8Z,11Z)/18:2(9Z,12Z)); TG(18:1(11Z)/20:3(5Z,8Z,11Z)/18:3(6Z,9Z,12Z)); TG(18:1(11Z)/20:3(5Z,8Z,11Z)/20:2n6); TG(18:1(11Z)/20:3(5Z,8Z,11Z)/20:3n6); TG(18:1(11Z)/20:3(5Z,8Z,11Z)/20:4(5Z,8Z,11Z,14Z)); TG(18:1(11Z)/20:3(5Z,8Z,11Z)/22:2(13Z,16Z)); TG(18:1(11Z)/20:3(5Z,8Z,11Z)/22:4(7Z,10Z,13Z,16Z)); TG(18:1(11Z)/20:3(5Z,8Z,11Z)/22:5(4Z,7Z,10Z,13Z,16Z)); TG(18:1(11Z)/20:3(5Z,8Z,11Z)/18:3(9Z,12Z,15Z)); TG(18:1(11Z)/20:3(5Z,8Z,11Z)/18:4(6Z,9Z,12Z,15Z)); TG(18:1(11Z)/20:3(5Z,8Z,11Z)/20:4(8Z,11Z,14Z,17Z)); TG(18:1(11Z)/20:3(5Z,8Z,11Z)/20:5(5Z,8Z,11Z,14Z,17Z)); TG(18:1(11Z)/20:3(5Z,8Z,11Z)/22:5(7Z,10Z,13Z,16Z,19Z)); TG(18:1(11Z)/20:3(5Z,8Z,11Z)/22:6(4Z,7Z,10Z,13Z,16Z,19Z)); TG(18:1(11Z)/20:3(5Z,8Z,11Z)/O-18:0); TG(18:1(11Z)/22:1(13Z)/18:1(11Z)); TG(18:1(11Z)/22:1(13Z)/18:1(9Z)); TG(18:1(11Z)/22:1(13Z)/20:1(11Z)); TG(18:1(11Z)/22:1(13Z)/20:3(5Z,8Z,11Z)); TG(18:1(11Z)/22:1(13Z)/22:1(13Z)); TG(18:1(11Z)/22:1(13Z)/24:1(15Z)); TG(18:1(11Z)/22:1(13Z)/18:2(9Z,12Z)); TG(18:1(11Z)/22:1(13Z)/18:3(6Z,9Z,12Z)); TG(18:1(11Z)/22:1(13Z)/20:2n6); TG(18:1(11Z)/22:1(13Z)/20:3n6); TG(18:1(11Z)/22:1(13Z)/20:4(5Z,8Z,11Z,14Z)); TG(18:1(11Z)/22:1(13Z)/22:2(13Z,16Z)); TG(18:1(11Z)/22:1(13Z)/22:4(7Z,10Z,13Z,16Z)); TG(18:1(11Z)/22:1(13Z)/22:5(4Z,7Z,10Z,13Z,16Z)); TG(18:1(11Z)/22:1(13Z)/18:3(9Z,12Z,15Z)); TG(18:1(11Z)/22:1(13Z)/18:4(6Z,9Z,12Z,15Z)); TG(18:1(11Z)/22:1(13Z)/20:4(8Z,11Z,14Z,17Z)); TG(18:1(11Z)/22:1(13Z)/20:5(5Z,8Z,11Z,14Z,17Z)); TG(18:1(11Z)/22:1(13Z)/22:5(7Z,10Z,13Z,16Z,19Z)); TG(18:1(11Z)/22:1(13Z)/22:6(4Z,7Z,10Z,13Z,16Z,19Z)); TG(18:1(11Z)/22:1(13Z)/O-18:0); TG(18:1(11Z)/24:1(15Z)/18:1(11Z)); TG(18:1(11Z)/24:1(15Z)/18:1(9Z)); TG(18:1(11Z)/24:1(15Z)/20:1(11Z)); TG(18:1(11Z)/24:1(15Z)/20:3(5Z,8Z,11Z)); TG(18:1(11Z)/24:1(15Z)/22:1(13Z)); TG(18:1(11Z)/24:1(15Z)/24:1(15Z)); TG(18:1(11Z)/24:1(15Z)/18:2(9Z,12Z)); TG(18:1(11Z)/24:1(15Z)/18:3(6Z,9Z,12Z)); TG(18:1(11Z)/24:1(15Z)/20:2n6); TG(18:1(11Z)/24:1(15Z)/20:3n6); TG(18:1(11Z)/24:1(15Z)/20:4(5Z,8Z,11Z,14Z)); TG(18:1(11Z)/24:1(15Z)/22:2(13Z,16Z)); TG(18:1(11Z)/24:1(15Z)/22:4(7Z,10Z,13Z,16Z)); TG(18:1(11Z)/24:1(15Z)/22:5(4Z,7Z,10Z,13Z,16Z)); TG(18:1(11Z)/24:1(15Z)/18:3(9Z,12Z,15Z)); TG(18:1(11Z)/24:1(15Z)/18:4(6Z,9Z,12Z,15Z)); TG(18:1(11Z)/24:1(15Z)/20:4(8Z,11Z,14Z,17Z)); TG(18:1(11Z)/24:1(15Z)/20:5(5Z,8Z,11Z,14Z,17Z)); TG(18:1(11Z)/24:1(15Z)/22:5(7Z,10Z,13Z,16Z,19Z)); TG(18:1(11Z)/24:1(15Z)/22:6(4Z,7Z,10Z,13Z,16Z,19Z)); TG(18:1(11Z)/24:1(15Z)/O-18:0); TG(18:1(11Z)/18:2(9Z,12Z)/18:1(11Z)); TG(18:1(11Z)/18:2(9Z,12Z)/18:1(9Z)); TG(18:1(11Z)/18:2(9Z,12Z)/20:1(11Z)); TG(18:1(11Z)/18:2(9Z,12Z)/20:3(5Z,8Z,11Z)); TG(18:1(11Z)/18:2(9Z,12Z)/22:1(13Z)); TG(18:1(11Z)/18:2(9Z,12Z)/24:1(15Z)); TG(18:1(11Z)/18:2(9Z,12Z)/18:2(9Z,12Z)); TG(18:1(11Z)/18:2(9Z,12Z)/18:3(6Z,9Z,12Z)); TG(18:1(11Z)/18:2(9Z,12Z)/20:2n6); TG(18:1(11Z)/18:2(9Z,12Z)/20:3n6); TG(18:1(11Z)/18:2(9Z,12Z)/20:4(5Z,8Z,11Z,14Z)); TG(18:1(11Z)/18:2(9Z,12Z)/22:2(13Z,16Z)); TG(18:1(11Z)/18:2(9Z,12Z)/22:4(7Z,10Z,13Z,16Z)); TG(18:1(11Z)/18:2(9Z,12Z)/22:5(4Z,7Z,10Z,13Z,16Z)); TG(18:1(11Z)/18:2(9Z,12Z)/18:3(9Z,12Z,15Z)); TG(18:1(11Z)/18:2(9Z,12Z)/18:4(6Z,9Z,12Z,15Z)); TG(18:1(11Z)/18:2(9Z,12Z)/20:4(8Z,11Z,14Z,17Z)); TG(18:1(11Z)/18:2(9Z,12Z)/20:5(5Z,8Z,11Z,14Z,17Z)); TG(18:1(11Z)/18:2(9Z,12Z)/22:5(7Z,10Z,13Z,16Z,19Z)); TG(18:1(11Z)/18:2(9Z,12Z)/22:6(4Z,7Z,10Z,13Z,16Z,19Z)); TG(18:1(11Z)/18:2(9Z,12Z)/O-18:0); TG(18:1(11Z)/18:3(6Z,9Z,12Z)/18:1(11Z)); TG(18:1(11Z)/18:3(6Z,9Z,12Z)/18:1(9Z)); TG(18:1(11Z)/18:3(6Z,9Z,12Z)/20:1(11Z)); TG(18:1(11Z)/18:3(6Z,9Z,12Z)/20:3(5Z,8Z,11Z)); TG(18:1(11Z)/18:3(6Z,9Z,12Z)/22:1(13Z)); TG(18:1(11Z)/18:3(6Z,9Z,12Z)/24:1(15Z)); TG(18:1(11Z)/18:3(6Z,9Z,12Z)/18:2(9Z,12Z)); TG(18:1(11Z)/18:3(6Z,9Z,12Z)/18:3(6Z,9Z,12Z)); TG(18:1(11Z)/18:3(6Z,9Z,12Z)/20:2n6); TG(18:1(11Z)/18:3(6Z,9Z,12Z)/20:3n6); TG(18:1(11Z)/18:3(6Z,9Z,12Z)/20:4(5Z,8Z,11Z,14Z)); TG(18:1(11Z)/18:3(6Z,9Z,12Z)/22:2(13Z,16Z)); TG(18:1(11Z)/18:3(6Z,9Z,12Z)/22:4(7Z,10Z,13Z,16Z)); TG(18:1(11Z)/18:3(6Z,9Z,12Z)/22:5(4Z,7Z,10Z,13Z,16Z)); TG(18:1(11Z)/18:3(6Z,9Z,12Z)/18:3(9Z,12Z,15Z)); TG(18:1(11Z)/18:3(6Z,9Z,12Z)/18:4(6Z,9Z,12Z,15Z)); TG(18:1(11Z)/18:3(6Z,9Z,12Z)/20:4(8Z,11Z,14Z,17Z)); TG(18:1(11Z)/18:3(6Z,9Z,12Z)/20:5(5Z,8Z,11Z,14Z,17Z)); TG(18:1(11Z)/18:3(6Z,9Z,12Z)/22:5(7Z,10Z,13Z,16Z,19Z)); TG(18:1(11Z)/18:3(6Z,9Z,12Z)/22:6(4Z,7Z,10Z,13Z,16Z,19Z)); TG(18:1(11Z)/18:3(6Z,9Z,12Z)/O-18:0); TG(18:1(11Z)/20:2n6/18:1(11Z)); TG(18:1(11Z)/20:2n6/18:1(9Z)); TG(18:1(11Z)/20:2n6/20:1(11Z)); TG(18:1(11Z)/20:2n6/20:3(5Z,8Z,11Z)); TG(18:1(11Z)/20:2n6/22:1(13Z)); TG(18:1(11Z)/20:2n6/24:1(15Z)); TG(18:1(11Z)/20:2n6/18:2(9Z,12Z)); TG(18:1(11Z)/20:2n6/18:3(6Z,9Z,12Z)); TG(18:1(11Z)/20:2n6/20:2n6); TG(18:1(11Z)/20:2n6/20:3n6); TG(18:1(11Z)/20:2n6/20:4(5Z,8Z,11Z,14Z)); TG(18:1(11Z)/20:2n6/22:2(13Z,16Z)); TG(18:1(11Z)/20:2n6/22:4(7Z,10Z,13Z,16Z)); TG(18:1(11Z)/20:2n6/22:5(4Z,7Z,10Z,13Z,16Z)); TG(18:1(11Z)/20:2n6/18:3(9Z,12Z,15Z)); TG(18:1(11Z)/20:2n6/18:4(6Z,9Z,12Z,15Z)); TG(18:1(11Z)/20:2n6/20:4(8Z,11Z,14Z,17Z)); TG(18:1(11Z)/20:2n6/20:5(5Z,8Z,11Z,14Z,17Z)); TG(18:1(11Z)/20:2n6/22:5(7Z,10Z,13Z,16Z,19Z)); TG(18:1(11Z)/20:2n6/22:6(4Z,7Z,10Z,13Z,16Z,19Z)); TG(18:1(11Z)/20:2n6/O-18:0); TG(18:1(11Z)/20:3n6/18:1(11Z)); TG(18:1(11Z)/20:3n6/18:1(9Z)); TG(18:1(11Z)/20:3n6/20:1(11Z)); TG(18:1(11Z)/20:3n6/20:3(5Z,8Z,11Z)); TG(18:1(11Z)/20:3n6/22:1(13Z)); TG(18:1(11Z)/20:3n6/24:1(15Z)); TG(18:1(11Z)/20:3n6/18:2(9Z,12Z)); TG(18:1(11Z)/20:3n6/18:3(6Z,9Z,12Z)); TG(18:1(11Z)/20:3n6/20:2n6); TG(18:1(11Z)/20:3n6/20:3n6); TG(18:1(11Z)/20:3n6/20:4(5Z,8Z,11Z,14Z)); TG(18:1(11Z)/20:3n6/22:2(13Z,16Z)); TG(18:1(11Z)/20:3n6/22:4(7Z,10Z,13Z,16Z)); TG(18:1(11Z)/20:3n6/22:5(4Z,7Z,10Z,13Z,16Z)); TG(18:1(11Z)/20:3n6/18:3(9Z,12Z,15Z)); TG(18:1(11Z)/20:3n6/18:4(6Z,9Z,12Z,15Z)); TG(18:1(11Z)/20:3n6/20:4(8Z,11Z,14Z,17Z)); TG(18:1(11Z)/20:3n6/20:5(5Z,8Z,11Z,14Z,17Z)); TG(18:1(11Z)/20:3n6/22:5(7Z,10Z,13Z,16Z,19Z)); TG(18:1(11Z)/20:3n6/22:6(4Z,7Z,10Z,13Z,16Z,19Z)); TG(18:1(11Z)/20:3n6/O-18:0); TG(18:1(11Z)/20:4(5Z,8Z,11Z,14Z)/18:1(11Z)); TG(18:1(11Z)/20:4(5Z,8Z,11Z,14Z)/18:1(9Z)); TG(18:1(11Z)/20:4(5Z,8Z,11Z,14Z)/20:1(11Z)); TG(18:1(11Z)/20:4(5Z,8Z,11Z,14Z)/20:3(5Z,8Z,11Z)); TG(18:1(11Z)/20:4(5Z,8Z,11Z,14Z)/22:1(13Z)); TG(18:1(11Z)/20:4(5Z,8Z,11Z,14Z)/24:1(15Z)); TG(18:1(11Z)/20:4(5Z,8Z,11Z,14Z)/18:2(9Z,12Z)); TG(18:1(11Z)/20:4(5Z,8Z,11Z,14Z)/18:3(6Z,9Z,12Z)); TG(18:1(11Z)/20:4(5Z,8Z,11Z,14Z)/20:2n6); TG(18:1(11Z)/20:4(5Z,8Z,11Z,14Z)/20:3n6); TG(18:1(11Z)/20:4(5Z,8Z,11Z,14Z)/20:4(5Z,8Z,11Z,14Z)); TG(18:1(11Z)/20:4(5Z,8Z,11Z,14Z)/22:2(13Z,16Z)); TG(18:1(11Z)/20:4(5Z,8Z,11Z,14Z)/22:4(7Z,10Z,13Z,16Z)); TG(18:1(11Z)/20:4(5Z,8Z,11Z,14Z)/22:5(4Z,7Z,10Z,13Z,16Z)); TG(18:1(11Z)/20:4(5Z,8Z,11Z,14Z)/18:3(9Z,12Z,15Z)); TG(18:1(11Z)/20:4(5Z,8Z,11Z,14Z)/18:4(6Z,9Z,12Z,15Z)); TG(18:1(11Z)/20:4(5Z,8Z,11Z,14Z)/20:4(8Z,11Z,14Z,17Z)); TG(18:1(11Z)/20:4(5Z,8Z,11Z,14Z)/20:5(5Z,8Z,11Z,14Z,17Z)); TG(18:1(11Z)/20:4(5Z,8Z,11Z,14Z)/22:5(7Z,10Z,13Z,16Z,19Z)); TG(18:1(11Z)/20:4(5Z,8Z,11Z,14Z)/22:6(4Z,7Z,10Z,13Z,16Z,19Z)); TG(18:1(11Z)/20:4(5Z,8Z,11Z,14Z)/O-18:0); TG(18:1(11Z)/22:2(13Z,16Z)/18:1(11Z)); TG(18:1(11Z)/22:2(13Z,16Z)/18:1(9Z)); TG(18:1(11Z)/22:2(13Z,16Z)/20:1(11Z)); TG(18:1(11Z)/22:2(13Z,16Z)/20:3(5Z,8Z,11Z)); TG(18:1(11Z)/22:2(13Z,16Z)/22:1(13Z)); TG(18:1(11Z)/22:2(13Z,16Z)/24:1(15Z)); TG(18:1(11Z)/22:2(13Z,16Z)/18:2(9Z,12Z)); TG(18:1(11Z)/22:2(13Z,16Z)/18:3(6Z,9Z,12Z)); TG(18:1(11Z)/22:2(13Z,16Z)/20:2n6); TG(18:1(11Z)/22:2(13Z,16Z)/20:3n6); TG(18:1(11Z)/22:2(13Z,16Z)/20:4(5Z,8Z,11Z,14Z)); TG(18:1(11Z)/22:2(13Z,16Z)/22:2(13Z,16Z)); TG(18:1(11Z)/22:2(13Z,16Z)/22:4(7Z,10Z,13Z,16Z)); TG(18:1(11Z)/22:2(13Z,16Z)/22:5(4Z,7Z,10Z,13Z,16Z)); TG(18:1(11Z)/22:2(13Z,16Z)/18:3(9Z,12Z,15Z)); TG(18:1(11Z)/22:2(13Z,16Z)/18:4(6Z,9Z,12Z,15Z)); TG(18:1(11Z)/22:2(13Z,16Z)/20:4(8Z,11Z,14Z,17Z)); TG(18:1(11Z)/22:2(13Z,16Z)/20:5(5Z,8Z,11Z,14Z,17Z)); TG(18:1(11Z)/22:2(13Z,16Z)/22:5(7Z,10Z,13Z,16Z,19Z)); TG(18:1(11Z)/22:2(13Z,16Z)/22:6(4Z,7Z,10Z,13Z,16Z,19Z)); TG(18:1(11Z)/22:2(13Z,16Z)/O-18:0); TG(18:1(11Z)/22:4(7Z,10Z,13Z,16Z)/18:1(11Z)); TG(18:1(11Z)/22:4(7Z,10Z,13Z,16Z)/18:1(9Z)); TG(18:1(11Z)/22:4(7Z,10Z,13Z,16Z)/20:1(11Z)); TG(18:1(11Z)/22:4(7Z,10Z,13Z,16Z)/20:3(5Z,8Z,11Z)); TG(18:1(11Z)/22:4(7Z,10Z,13Z,16Z)/22:1(13Z)); TG(18:1(11Z)/22:4(7Z,10Z,13Z,16Z)/24:1(15Z)); TG(18:1(11Z)/22:4(7Z,10Z,13Z,16Z)/18:2(9Z,12Z)); TG(18:1(11Z)/22:4(7Z,10Z,13Z,16Z)/18:3(6Z,9Z,12Z)); TG(18:1(11Z)/22:4(7Z,10Z,13Z,16Z)/20:2n6); TG(18:1(11Z)/22:4(7Z,10Z,13Z,16Z)/20:3n6); TG(18:1(11Z)/22:4(7Z,10Z,13Z,16Z)/20:4(5Z,8Z,11Z,14Z)); TG(18:1(11Z)/22:4(7Z,10Z,13Z,16Z)/22:2(13Z,16Z)); TG(18:1(11Z)/22:4(7Z,10Z,13Z,16Z)/22:4(7Z,10Z,13Z,16Z)); TG(18:1(11Z)/22:4(7Z,10Z,13Z,16Z)/22:5(4Z,7Z,10Z,13Z,16Z)); TG(18:1(11Z)/22:4(7Z,10Z,13Z,16Z)/18:3(9Z,12Z,15Z)); TG(18:1(11Z)/22:4(7Z,10Z,13Z,16Z)/18:4(6Z,9Z,12Z,15Z)); TG(18:1(11Z)/22:4(7Z,10Z,13Z,16Z)/20:4(8Z,11Z,14Z,17Z)); TG(18:1(11Z)/22:4(7Z,10Z,13Z,16Z)/20:5(5Z,8Z,11Z,14Z,17Z)); TG(18:1(11Z)/22:4(7Z,10Z,13Z,16Z)/22:5(7Z,10Z,13Z,16Z,19Z))